One subsystem of Path2Models BMID000000140619, a genome-scale metabolic model of Bacillus cereus F837/76: 1 reaction and 6 genes.
The model assigns no subsystems; reactions are grouped by the KEGG pathway of their KEGG reaction, so a group may be only a fragment of its pathway. Arrows are two-way because the pipeline did not curate directions.

reaction | equation | compartment | EC | gene rule | PMID
Acetyl-CoA:carbon-dioxide ligase (ADP-forming) | H(+) + malonyl-CoA(5-) + ADP + phosphate ⇌ acetyl-CoA(4-) + ATP + bicarbonate | intracellular | 6.4.1.2 | bcf_12755 or bcf_12760 or bcf_20795 or bcf_20800 or bcf_23040 or bcf_23045 | -

Genes: bcf_12755, bcf_12760, bcf_20795, bcf_20800, bcf_23040, bcf_23045

Subsystem: Aflatoxin biosynthesis